One subsystem of Vibrio-natriegens-CCUG16371-M9 (27410/27410-2020-group-project-group-7_vibrio-natriegens), a genome-scale metabolic model of Vibrio natriegens: 11 reactions and 13 genes.
The model file names no subsystems; reactions are grouped by the subsystem or pathway that their identifiers have in BiGG, VMH, KEGG or MetaCyc, so a group may be only a fragment of its pathway.

1. Alkaline phosphatase  Dihydroneopterin, EC 3.1.3.1
   2-Amino-4-hydroxy-6-(erythro-1,2,3-trihydroxypropyl)dihydropteridine triphosphate + 3 H2O → Dihydroneopterin + 2 H+ + 3 Phosphate  (cytosol)
   Genes: WP_065302711.1

2. Glycolaldehyde dehydrogenase, EC 1.2.1.21
   Glycolaldehyde + H2O + NAD+ → Glycolate + 2 H+ + NADH  (cytosol)
   Genes: WP_065303942.1

3. Aminomethyltransferase, EC 2.1.2.10
   5-Formyltetrahydrofolate + H+ → H2O + 5,10-Methenyltetrahydrofolate  (cytosol)
   Genes: WP_065302887.1

4. Methenyltetrahydrofolate cyclohydrolase, EC 3.5.4.9
   H2O + 5,10-Methenyltetrahydrofolate ⇌ 10-Formyltetrahydrofolate + H+  (cytosol)
   Genes: WP_014231181.1 or WP_065298556.1

5. Formyltetrahydrofolate deformylase, EC 3.5.1.10
   10-Formyltetrahydrofolate + H2O → Formate + H+ + 5,6,7,8-Tetrahydrofolate  (cytosol)
   Genes: WP_014231166.1 or WP_014234558.1

6. Formate-tetrahydrofolate ligase, EC 6.3.4.3
   ATP + Formate + 5,6,7,8-Tetrahydrofolate → 10-Formyltetrahydrofolate + ADP + Phosphate  (cytosol)
   Genes: WP_065298556.1

7. Glycine Cleavage System, EC 2.1.2.10
   Glycine + NAD+ + 5,6,7,8-Tetrahydrofolate → CO2 + 5,10-Methylenetetrahydrofolate + NADH + Ammonium  (cytosol)
   Genes: WP_065301209.1 or (WP_014234303.1 and WP_065301209.1) or (WP_020334943.1 and WP_065301209.1) or (WP_014232944.1 and WP_014234303.1 and WP_065301209.1)

8. Methylenetetrahydrofolate dehydrogenase (NADP), EC 1.5.1.5
   5,10-Methylenetetrahydrofolate + NADP+ ⇌ 5,10-Methenyltetrahydrofolate + NADPH  (cytosol)
   Genes: WP_014231181.1 or WP_065298556.1

9. Tetrahydrofolate aminomethyltransferase, EC 2.1.2.10
   H2O + 5,10-Methenyltetrahydrofolate → 5-Formyltetrahydrofolate + H+  (cytosol)
   Genes: WP_014231041.1

10. 5,10-methylenetetrahydrofolate reductase (NADH), EC 1.5.1.20
   2 H+ + 5,10-Methylenetetrahydrofolate + NADH → 5-Methyltetrahydrofolate + NAD+  (cytosol)
   Genes: WP_014233163.1

11. 5,10-methylenetetrahydrofolate reductase (NADH), EC 1.5.1.20
   H+ + 5,10-Methylenetetrahydrofolate + NADH → 5-Methyltetrahydrofolate + NAD+  (cytosol)
   Genes: WP_014233163.1

Subsystem: Folate Metabolism